One subsystem of AGORA2 Helicobacter pylori BCS100H1, a genome-scale metabolic model of Helicobacter pylori BCS100H1, version 2.01: 20 reactions and 18 genes.
Reactions are grouped by the subsystem they have in other AGORA2 strains.

reaction | equation | compartment | EC | gene rule | PMID
arabinose isomerase | D-Arabinose <-> D-ribulose | cytoplasm | 5.3.1.3 | - | -
D-ribulokinase (reversible) | ATP + D-ribulose <-> ADP + proton + D-ribulose 5-phosphate(2-) | cytoplasm | 2.7.1.16, 2.7.1.47 | HPBCS100H1_RS06520 or WP_001233588.1 | -
Ribulose 5-Phosphate 3-Epimerase | D-ribulose 5-phosphate(2-) <-> D-xylulose 5-phosphate(2-) | cytoplasm | 5.1.3.1 | WP_000861435.1 or HPBCS100H1_RS05555 | -
D-xylulose-5-phosphate:thiamin diphosphate glycolaldehydetransferase | proton + Thiamine diphosphate + D-xylulose 5-phosphate(2-) <-> alpha,beta-Dihydroxyethyl-ThDP + Glyceraldehyde 3-phosphate | cytoplasm | - | WP_001987466.1 | -
Transaldolase | Glyceraldehyde 3-phosphate + Sedoheptulose 7-phosphate <-> D-Erythrose 4-phosphate + D-Fructose 6-phosphate | cytoplasm | 2.2.1.2 | 981210.3.1089_41.peg | -
Sedoheptulose 1,7-bisphosphate D-glyceraldehyde-3-phosphate-lyase | Sedoheptulose 1,7-bisphosphate <-> Dihydroxyacetone phosphate + D-Erythrose 4-phosphate | cytoplasm | 4.1.2.13 | HPBCS100H1_RS01275 | -
Transketolase | D-Erythrose 4-phosphate + D-xylulose 5-phosphate(2-) <-> D-Fructose 6-phosphate + Glyceraldehyde 3-phosphate | cytoplasm | 2.2.1.1 | 981210.3.462_42.peg | -
Transketolase | alpha-D-Ribose 5-phosphate + D-xylulose 5-phosphate(2-) <-> Glyceraldehyde 3-phosphate + Sedoheptulose 7-phosphate | cytoplasm | 2.2.1.1 | 981210.3.462_42.peg | -
Ribose-5-Phosphate Isomerase | alpha-D-Ribose 5-phosphate <-> D-ribulose 5-phosphate(2-) | cytoplasm | 5.3.1.6 | 981210.3.984_40.peg | -
beta-D-Glucose-6-phosphateNADP+ 1-oxoreductase | beta-D-glucose 6-phosphate + Nicotinamide adenine dinucleotide phosphate <-> 6-phospho-D-glucono-1,5-lactone + proton + Nicotinamide adenine dinucleotide phosphate - reduced | cytoplasm | 1.1.1.49 | 981210.3.165_46.peg | -
Glucose 6-Phosphate Dehydrogenase | D-Glucose 6-phosphate + Nicotinamide adenine dinucleotide phosphate <-> 6-phospho-D-glucono-1,5-lactone + proton + Nicotinamide adenine dinucleotide phosphate - reduced | cytoplasm | 1.1.1.363, 1.1.1.49 | 981210.3.165_46.peg | -
6-Phosphogluconolactonase | 6-phospho-D-glucono-1,5-lactone + Water -> 6-Phospho-D-gluconate + proton | cytoplasm | 3.1.1.31 | 981210.3.164_31.peg | -
6-phosphogluconate dehydratase | 6-Phospho-D-gluconate -> 2-Dehydro-3-deoxy-D-gluconate 6-phosphate + Water | cytoplasm | 4.2.1.12 | 981210.3.166_2.peg | -
2-dehydro-3-deoxy-phosphogluconate aldolase | 2-Dehydro-3-deoxy-D-gluconate 6-phosphate -> Glyceraldehyde 3-phosphate + Pyruvate | cytoplasm | 4.1.2.14 | - | -
Glucose dehydrogenase (ubiquinone-8 as acceptor), periplasmatic | D-glucose [periplasm] + Water [periplasm] + Ubiquinone-8 [cytoplasm] -> D-gluconate [periplasm] + proton [periplasm] + Ubiquinol-8 [cytoplasm] | several | - | - | -
gluconokinase | ATP + D-gluconate -> 6-Phospho-D-gluconate + ADP + proton | cytoplasm | 2.7.1.12 | - | -
ATP:Sedoheptulose 1-Phosphotransferase | Sedoheptulose + ATP <-> Sedoheptulose 1-phosphate + ADP + proton | cytoplasm | 2.7.1.3 | WP_000015889.1 or WP_025447022.1 | -
Phosphopentomutase | alpha-D-Ribose 1-phosphate <-> alpha-D-Ribose 5-phosphate | cytoplasm | 5.4.2.-, 5.4.2.2, 5.4.2.7 | HPBCS100H1_RS06985 or WP_001172250.1 | -
Phosphoribosylpyrophosphate Synthetase | ATP + alpha-D-Ribose 5-phosphate <-> AMP + proton + 5-Phospho-alpha-D-ribose 1-diphosphate | cytoplasm | 2.7.6.1 | WP_025446974.1 or HPBCS100H1_RS00140 | -
2-Deoxy-D-Ribose 1-Phosphate 1, 5-Phosphomutase Ec:5.4.2.7 | 2-Deoxy-D-ribose 1-phosphate <-> 2-deoxy-D-ribose 5-phosphate(2-) | cytoplasm | 5.4.2.7 | HPBCS100H1_RS06985 or WP_001172250.1 | -

Subsystem: Pentose phosphate pathway